HT29 (SysBioChalmers/EnzymeConstrained_humanModels): Vitamin E metabolism
Organism: Homo sapiens
30 reactions and 33 genes.

reaction | equation | compartment | EC | gene rule | PMID
HMR_6426 | alpha-tocotrienol + H+ + NADPH + O2 => 13-hydroxy-alpha-tocotrienol + H2O + NADP+ | cytosol | 1.14.13.30 | CYP4F11 | 11997390, 10191290, 12368403
HMR_6428 | 13-hydroxy-alpha-tocotrienol + H+ + 2 NADPH + 2 O2 => 13-carboxy-alpha-tocotrienol + 3 H2O + 2 NADP+ | cytosol | 1.14.13.30 | CYP4F11 | 10191290, 11997390, 12368403
HMR_6432 | 13-carboxy-alpha-tocotrienol + ATP + CoA + 2 H2O + NAD+ => 11-carboxy-alpha-tocotrienol + AMP + 2 H+ + NADH + PPi + propanoyl-CoA | mitochondria | 1.1.1.35, 1.3.3.6, 2.3.1.154, 2.3.1.16, 3.1.2.2, 4.2.1.17, 5.1.99.4, 6.2.1.- | ACAA1 or HSD17B10 or HADHA or ACOX3 or ACOT7 or ACOT8 or ACOT2 or ECHS1 or SLC27A1 or HSD17B4 or HADHB or HADH or SLC27A2 or SLC27A3 or AASDH or ACOX1 or ACSF2 or SLC27A4 or ACAA2 or ACSF3 or ACOT1 or AMACR | -
HMR_6433 | 11-carboxy-alpha-tocotrienol + ATP + CoA + 2 H2O + NAD+ + O2 => 9-carboxy-alpha-tocotrienol + acetyl-CoA + AMP + 2 H+ + H2O2 + NADH + PPi | mitochondria | 1.1.1.35, 1.3.1.34, 1.3.3.6, 2.3.1.16, 3.1.2.2, 3.1.2.27, 4.2.1.17, 5.1.99.4, 5.3.3.8, 6.2.1.- | ACAA1 or HSD17B10 or HADHA or ACOX3 or ACOT7 or ACOT8 or DECR1 or ACOT2 or ECHS1 or SLC27A1 or HSD17B4 or HADHB or HADH or SLC27A2 or SLC27A3 or AASDH or ACOX1 or ACSF2 or SLC27A4 or ACAA2 or ECI1 or ACSF3 or ACOT1 or ECI2 or AMACR or DECR2 | -
HMR_6434 | 9-carboxy-alpha-tocotrienol + ATP + CoA + 2 H2O + NAD+ => 7-carboxy-alpha-tocotrienol + AMP + 2 H+ + NADH + PPi + propanoyl-CoA | mitochondria | - | - | -
HMR_6435 | 7-carboxy-alpha-tocotrienol + ATP + CoA + 2 H2O + O2 => 5-carboxy-alpha-chromanol + acetyl-CoA + AMP + H+ + H2O2 + PPi | mitochondria | 1.1.1.35, 1.3.1.34, 1.3.3.6, 2.3.1.16, 3.1.2.2, 3.1.2.27, 4.2.1.17, 5.1.99.4, 5.3.3.8, 6.2.1.- | ACAA1 or HSD17B10 or HADHA or ACOX3 or ACOT7 or ACOT8 or DECR1 or ACOT2 or ECHS1 or SLC27A1 or HSD17B4 or HADHB or HADH or SLC27A2 or SLC27A3 or AASDH or ACOX1 or ACSF2 or SLC27A4 or ACAA2 or ECI1 or ACSF3 or ACOT1 or ECI2 or AMACR or DECR2 | -
HMR_6436 | 5-carboxy-alpha-chromanol + ATP + CoA + 2 H2O + NAD+ + O2 => 3-carboxy-alpha-chromanol + AMP + 2 H+ + H2O2 + NADH + PPi + propanoyl-CoA | mitochondria | 1.1.1.35, 1.3.3.6, 2.3.1.154, 2.3.1.16, 3.1.2.2, 4.2.1.17, 5.1.99.4, 6.2.1.- | ACAA1 or HSD17B10 or HADHA or ACOX3 or ACOT7 or ACOT8 or ACOT2 or ECHS1 or SLC27A1 or HSD17B4 or HADHB or HADH or SLC27A2 or SLC27A3 or AASDH or ACOX1 or ACSF2 or SLC27A4 or ACAA2 or ACSF3 or ACOT1 or AMACR | -
HMR_6441 | gamma-tocotrienol + H+ + NADPH + O2 => 13-hydroxy-gamma-tocotrienol + H2O + NADP+ | cytosol | 1.14.13.30 | CYP4F11 | 11997390, 10191290, 12368403
HMR_6443 | 13-hydroxy-gamma-tocotrienol + H+ + 2 NADPH + 2 O2 => 13-carboxy-gamma-tocotrienol + 3 H2O + 2 NADP+ | cytosol | 1.14.13.30 | CYP4F11 | 11997390, 10191290, 12368403
HMR_6447 | 13-carboxy-gamma-tocotrienol + ATP + CoA + 2 H2O + NAD+ => 11-carboxy-gamma-tocotrienol + AMP + 2 H+ + NADH + PPi + propanoyl-CoA | mitochondria | - | - | -
HMR_6448 | 11-carboxy-gamma-tocotrienol + ATP + CoA + 2 H2O + NAD+ + O2 => 9-carboxy-gamma-tocotrienol + acetyl-CoA + AMP + 2 H+ + H2O2 + NADH + PPi | mitochondria | 1.1.1.35, 1.3.1.34, 1.3.3.6, 2.3.1.16, 3.1.2.2, 3.1.2.27, 4.2.1.17, 5.1.99.4, 5.3.3.8, 6.2.1.- | ACAA1 or HSD17B10 or HADHA or ACOX3 or ACOT7 or ACOT8 or DECR1 or ACOT2 or ECHS1 or SLC27A1 or HSD17B4 or HADHB or HADH or SLC27A2 or SLC27A3 or AASDH or ACOX1 or ACSF2 or SLC27A4 or ACAA2 or ECI1 or ACSF3 or ACOT1 or ECI2 or AMACR or DECR2 | -
HMR_6450 | 9-carboxy-gamma-tocotrienol + ATP + CoA + 2 H2O + NAD+ => 7-carboxy-gamma-tocotrienol + AMP + 2 H+ + NADH + PPi + propanoyl-CoA | mitochondria | 1.1.1.35, 1.3.3.6, 2.3.1.154, 2.3.1.16, 3.1.2.2, 4.2.1.17, 5.1.99.4, 6.2.1.- | ACAA1 or HSD17B10 or HADHA or ACOX3 or ACOT7 or ACOT8 or ACOT2 or ECHS1 or SLC27A1 or HSD17B4 or HADHB or HADH or SLC27A2 or SLC27A3 or AASDH or ACOX1 or ACSF2 or SLC27A4 or ACAA2 or ACSF3 or ACOT1 or AMACR | -
HMR_6451 | 7-carboxy-gamma-tocotrienol + ATP + CoA + 2 H2O + O2 => 5-carboxy-gamma-chromanol + acetyl-CoA + AMP + H+ + H2O2 + PPi | mitochondria | 1.1.1.35, 1.3.1.34, 1.3.3.6, 2.3.1.16, 3.1.2.2, 3.1.2.27, 4.2.1.17, 5.1.99.4, 5.3.3.8, 6.2.1.- | ACAA1 or HSD17B10 or HADHA or ACOX3 or ACOT7 or ACOT8 or DECR1 or ACOT2 or ECHS1 or SLC27A1 or HSD17B4 or HADHB or HADH or SLC27A2 or SLC27A3 or AASDH or ACOX1 or ACSF2 or SLC27A4 or ACAA2 or ECI1 or ACSF3 or ACOT1 or ECI2 or AMACR or DECR2 | -
HMR_6453 | 5-carboxy-gamma-chromanol + ATP + CoA + 2 H2O + NAD+ + O2 => AMP + gamma-carboxyethyl-hydroxychroman + 2 H+ + H2O2 + NADH + PPi + propanoyl-CoA | mitochondria | 1.1.1.35, 1.3.3.6, 2.3.1.154, 2.3.1.16, 3.1.2.2, 4.2.1.17, 5.1.99.4, 6.2.1.- | ACAA1 or HSD17B10 or HADHA or ACOX3 or ACOT7 or ACOT8 or ACOT2 or ECHS1 or SLC27A1 or HSD17B4 or HADHB or HADH or SLC27A2 or SLC27A3 or AASDH or ACOX1 or ACSF2 or SLC27A4 or ACAA2 or ACSF3 or ACOT1 or AMACR | -
HMR_6464 | gamma-tocopherol + H+ + NADPH + O2 => 13-hydroxy-gamma-tocopherol + H2O + NADP+ | cytosol | 1.14.13.30 | CYP4F11 | 11997390
HMR_6466 | 13-hydroxy-gamma-tocopherol + H+ + 2 NADPH + 2 O2 => 13-carboxy-gamma-tocopherol + 3 H2O + 2 NADP+ | cytosol | 1.14.13.30 | CYP4F11 | 11997390
HMR_6470 | 13-carboxy-gamma-tocopherol + ATP + CoA + 2 H2O + NAD+ + O2 => 11-carboxy-gamma-chromanol + AMP + 2 H+ + H2O2 + NADH + PPi + propanoyl-CoA | mitochondria | - | - | -
HMR_6471 | 11-carboxy-gamma-chromanol + ATP + CoA + 2 H2O + NAD+ + O2 => 9-carboxy-gamma-chromanol + acetyl-CoA + AMP + 2 H+ + H2O2 + NADH + PPi | mitochondria | 1.1.1.35, 1.3.3.6, 2.3.1.154, 2.3.1.16, 3.1.2.2, 4.2.1.17, 5.1.99.4, 6.2.1.- | ACAA1 or HSD17B10 or HADHA or ACOX3 or ACOT7 or ACOT8 or ACOT2 or ECHS1 or SLC27A1 or HSD17B4 or HADHB or HADH or SLC27A2 or SLC27A3 or AASDH or ACOX1 or ACSF2 or SLC27A4 or ACAA2 or ACSF3 or ACOT1 or AMACR | -
HMR_6472 | 9-carboxy-gamma-chromanol + ATP + CoA + 2 H2O + NAD+ + O2 => 7-carboxy-gamma-chromanol + AMP + 2 H+ + H2O2 + NADH + PPi + propanoyl-CoA | mitochondria | 1.1.1.35, 1.3.3.6, 2.3.1.154, 2.3.1.16, 3.1.2.2, 4.2.1.17, 5.1.99.4, 6.2.1.- | ACAA1 or HSD17B10 or HADHA or ACOX3 or ACOT7 or ACOT8 or ACOT2 or ECHS1 or SLC27A1 or HSD17B4 or HADHB or HADH or SLC27A2 or SLC27A3 or AASDH or ACOX1 or ACSF2 or SLC27A4 or ACAA2 or ACSF3 or ACOT1 or AMACR | -
HMR_6473 | 7-carboxy-gamma-chromanol + ATP + CoA + 2 H2O + NAD+ + O2 => 5-carboxy-gamma-chromanol + acetyl-CoA + AMP + 2 H+ + H2O2 + NADH + PPi | mitochondria | 1.1.1.35, 1.3.3.6, 2.3.1.154, 2.3.1.16, 3.1.2.2, 4.2.1.17, 5.1.99.4, 6.2.1.- | ACAA1 or HSD17B10 or HADHA or ACOX3 or ACOT7 or ACOT8 or ACOT2 or ECHS1 or SLC27A1 or HSD17B4 or HADHB or HADH or SLC27A2 or SLC27A3 or AASDH or ACOX1 or ACSF2 or SLC27A4 or ACAA2 or ACSF3 or ACOT1 or AMACR | -
HMR_6476 | alpha-tocopherol + H+ + NADPH + O2 => 13-hydroxy-alpha-tocopherol + H2O + NADP+ | cytosol | 1.14.13.30 | CYP4F11 | 11997390
HMR_6478 | 13-hydroxy-alpha-tocopherol + H+ + 2 NADPH + 2 O2 => 13-carboxy-alpha-tocopherol + 3 H2O + 2 NADP+ | cytosol | 1.14.13.30 | CYP4F11 | 11997390
HMR_6482 | 13-carboxy-alpha-tocopherol + ATP + CoA + 2 H2O + NAD+ + O2 => 11-carboxy-alpha-chromanol + AMP + 2 H+ + H2O2 + NADH + PPi + propanoyl-CoA | mitochondria | - | - | -
HMR_6484 | 11-carboxy-alpha-chromanol + ATP + CoA + 2 H2O + NAD+ + O2 => 9-carboxy-alpha-chromanol + acetyl-CoA + AMP + 2 H+ + H2O2 + NADH + PPi | mitochondria | 1.1.1.35, 1.3.3.6, 2.3.1.154, 2.3.1.16, 3.1.2.2, 4.2.1.17, 5.1.99.4, 6.2.1.- | ACAA1 or HSD17B10 or HADHA or ACOX3 or ACOT7 or ACOT8 or ACOT2 or ECHS1 or SLC27A1 or HSD17B4 or HADHB or HADH or SLC27A2 or SLC27A3 or AASDH or ACOX1 or ACSF2 or SLC27A4 or ACAA2 or ACSF3 or ACOT1 or AMACR | -
HMR_6486 | 9-carboxy-alpha-chromanol + ATP + CoA + 2 H2O + NAD+ + O2 => 7-carboxy-alpha-chromanol + AMP + 2 H+ + H2O2 + NADH + PPi + propanoyl-CoA | mitochondria | 1.1.1.35, 1.3.3.6, 2.3.1.154, 2.3.1.16, 3.1.2.2, 4.2.1.17, 5.1.99.4, 6.2.1.- | ACAA1 or HSD17B10 or HADHA or ACOX3 or ACOT7 or ACOT8 or ACOT2 or ECHS1 or SLC27A1 or HSD17B4 or HADHB or HADH or SLC27A2 or SLC27A3 or AASDH or ACOX1 or ACSF2 or SLC27A4 or ACAA2 or ACSF3 or ACOT1 or AMACR | -
HMR_6488 | 7-carboxy-alpha-chromanol + ATP + CoA + 2 H2O + NAD+ + O2 => 5-carboxy-alpha-chromanol + acetyl-CoA + AMP + 2 H+ + H2O2 + NADH + PPi | mitochondria | - | - | -
HMR_6490 | gamma-carboxyethyl-hydroxychroman + UDP-glucuronate => gamma-CEHC-glucuronide + UDP | cytosol | 2.4.1.17 | UGT1A6 or UGT1A1 or ENSG00000242366 or UGT1A10 or UGT1A4 | 10191290
HMR_6492 | gamma-CEHC-glucuronide + H2O <=> gamma-carboxyethyl-hydroxychroman + glucuronate + H+ | cytosol | 3.2.1.31 | GUSB | 10191290
HMR_6495 | 3-carboxy-alpha-chromanol + UDP-glucuronate => alpha-CEHC-glucuronide + UDP | cytosol | 2.4.1.17 | UGT1A6 or UGT1A1 or ENSG00000242366 or UGT1A10 or UGT1A4 | 10191290
HMR_6496 | alpha-CEHC-glucuronide + H2O => 3-carboxy-alpha-chromanol + glucuronate + H+ | cytosol | 3.2.1.31 | GUSB | 10191290, 11818531, 11087858, 10690708

Genes: CYP4F11, ACAA1, HSD17B10, HADHA, ACOX3, ACOT7, ACOT8, ACOT2, ECHS1, SLC27A1, HSD17B4, HADHB, HADH, SLC27A2, SLC27A3, AASDH, ACOX1, ACSF2, SLC27A4, ACAA2, ACSF3, ACOT1, AMACR, DECR1, ECI1, ECI2, DECR2, UGT1A6, UGT1A1, ENSG00000242366, UGT1A10, UGT1A4, GUSB